Pathway: Amino sugar and nucleotide sugar metabolism - Anaplasma marginale St. Maries
KEGG pathway ama00520
Organism: Anaplasma marginale St. Maries (Prokaryotes > Bacteria > Alphaproteobacteria > Anaplasma)
Projected from a reference pathway through KEGG orthologs, so not all of it need apply to this organism.
Class: Metabolism > Glycan biosynthesis and metabolism

UDP-MurNAc biosynthesis, Fru-6P => UDP-MurNAc (module M00995, complete in this genome):
Step 1: D-Fructose 6-phosphate => D-Glucosamine 6-phosphate. L-Glutamine + D-Fructose 6-phosphate <=> L-Glutamate + D-Glucosamine 6-phosphate (R00768, EC 2.6.1.16). Catalysed by glutamine---fructose-6-phosphate transaminase (isomerizing): glmS (AM1013).
Step 2: D-Glucosamine 6-phosphate <=> alpha-D-Glucosamine 1-phosphate. alpha-D-Glucosamine 1-phosphate <=> D-Glucosamine 6-phosphate (R02060, EC 5.4.2.10). Catalysed by phosphoglucosamine mutase: glmM (AM940).
Step 3: alpha-D-Glucosamine 1-phosphate => N-Acetyl-alpha-D-glucosamine 1-phosphate. Acetyl-CoA + alpha-D-Glucosamine 1-phosphate <=> CoA + N-Acetyl-alpha-D-glucosamine 1-phosphate (R05332, EC 2.3.1.157). Catalysed by bifunctional UDP-N-acetylglucosamine pyrophosphorylase / glucosamine-1-phosphate N-acetyltransferase: glmU (AM058).
Step 4: N-Acetyl-alpha-D-glucosamine 1-phosphate => UDP-N-acetyl-alpha-D-glucosamine. UTP + N-Acetyl-alpha-D-glucosamine 1-phosphate <=> Diphosphate + UDP-N-acetyl-alpha-D-glucosamine (R00416, EC 2.7.7.23). Catalysed by bifunctional UDP-N-acetylglucosamine pyrophosphorylase / glucosamine-1-phosphate N-acetyltransferase: glmU.
Step 5: UDP-N-acetyl-alpha-D-glucosamine => UDP-N-acetyl-3-(1-carboxyvinyl)-D-glucosamine. Phosphoenolpyruvate + UDP-N-acetyl-alpha-D-glucosamine <=> UDP-N-acetyl-3-(1-carboxyvinyl)-D-glucosamine + Orthophosphate (R00660, EC 2.5.1.7). Catalysed by UDP-N-acetylglucosamine 1-carboxyvinyltransferase: murA (AM145).
Step 6: UDP-N-acetyl-3-(1-carboxyvinyl)-D-glucosamine => UDP-N-acetylmuramate. UDP-N-acetylmuramate + NAD+ <=> UDP-N-acetyl-3-(1-carboxyvinyl)-D-glucosamine + NADH + H+ (R03191, EC 1.3.1.98). Catalysed by UDP-N-acetylmuramate dehydrogenase: murB (AM701). Alternatively: UDP-N-acetylmuramate + NADP+ <=> UDP-N-acetyl-3-(1-carboxyvinyl)-D-glucosamine + NADPH + H+ (R03192, EC 1.3.1.98). Catalysed by UDP-N-acetylmuramate dehydrogenase: murB.

Modules complete in this genome:
- UDP-GlcNAc biosynthesis, prokaryotes, Fru-6P => UDP-GlcNAc (M00909)
- UDP-MurNAc biosynthesis, Fru-6P => UDP-MurNAc (M00995)
